EMBL GEMs Lactobacillus oligofermentans DSM 15707 LMG 22743: Methylglyoxal Metabolism
Organism: Lactobacillus oligofermentans DSM 15707 LMG 22743
4 reactions and 5 genes.
The model file names no subsystems; reactions are grouped by the subsystem or pathway that their identifiers have in BiGG, VMH, KEGG or MetaCyc, so a group may be only a fragment of its pathway.

1. Hydroxyacylglutathione hydrolase, EC 3.1.2.6
   H2O + (R)-S-Lactoylglutathione -> Reduced glutathione + H+ + D-Lactate  (cytosol)

2. Methylglyoxal synthase, EC 4.2.3.3
   Dihydroxyacetone phosphate -> Methylglyoxal + Phosphate  (cytosol)
   Genes: WP_057889729.1 (can also be spontaneous)

3. Aldose reductase (methylglyoxal), EC 1.1.1.-
   H+ + Methylglyoxal + NADPH -> Acetol + NADP+  (cytosol)
   Genes: WP_057889970.1 or WP_057889973.1 or WP_057890565.1

4. D-Lactaldehyde:NAD+ 1-oxidoreductase, EC 1.1.1.79
   H+ + Methylglyoxal + NADH -> D-Lactaldehyde + NAD+  (cytosol)
   Genes: WP_057890117.1